P. distasonis H1 (complicatedZ/CGP): Histidine metabolism
Organism: an organism or community that the file does not name
14 reactions and 12 genes.
The model file names no subsystems; reactions are grouped by the subsystem or pathway that their identifiers have in BiGG, VMH, KEGG or MetaCyc, so a group may be only a fragment of its pathway.

- 2-Oxoglutarate + L-histidinol-phosphate ⇌ L-Glutamate + imidazole acetol-phosphate in the cytosol. 5-Amino-2-oxopentanoate:2-oxoglutarate aminotransferase (EC 2.6.1.9), encoded by BHIDAHBG_00544.
- L-Glutamate + 5-Formiminotetrahydrofolate ⇌ Tetrahydrofolate + N-Formimino-L-glutamate in the cytosol. 5-Formiminotetrahydrofolate:L-glutamate N-formiminotransferase (EC 2.1.2.5), encoded by BHIDAHBG_02023 or BHIDAHBG_02023.
- ATP + PRPP → PPi + H+ + Phosphoribosyl-ATP in the cytosol. 1-(5-phospho-D-ribosyl)-ATP:diphosphate phospho-alpha-D-ribosyl-transferase (EC 2.4.2.17), encoded by BHIDAHBG_00546.
- H2O + Phosphoribosyl-ATP → PPi + 2 H+ + Phosphoribosyl-AMP in the cytosol. Phosphoribosyl-ATP pyrophosphohydrolase (EC 3.6.1.31), encoded by BHIDAHBG_02482.
- H2O + Phosphoribosyl-AMP ⇌ phosphoribosylformiminoaicar-phosphate in the cytosol. 1-(5-phospho-D-ribosyl)-AMP 1,6-hydrolase (EC 3.5.4.19), encoded by BHIDAHBG_02482.
- H+ + phosphoribosylformiminoaicar-phosphate ⇌ phosphoribulosylformimino-AICAR-phosphate in the cytosol. N-(5'-Phospho-D-ribosylformimino)-5-amino-1- (5''-phospho-D-ribosyl)-4-imidazolecarboxamide ketol-isomerase (EC 5.3.1.16), encoded by BHIDAHBG_02480.
- L-Glutamine + phosphoribulosylformimino-AICAR-phosphate → L-Glutamate + 2 H+ + D-erythro-imidazol-glycerol-phosphate + AICAR in the cytosol. Imidazole-glycerol-3-phosphate synthase (EC 2.4.2.-, 4.1.3.-, 4.3.2.10), encoded by BHIDAHBG_02481 or BHIDAHBG_02479.
- D-erythro-imidazol-glycerol-phosphate → H2O + imidazole acetol-phosphate in the cytosol. D-erythro-1-(Imidazol-4-yl)glycerol 3-phosphate hydro-lyase (EC 4.2.1.19), encoded by BHIDAHBG_00543.
- H2O + L-histidinol-phosphate → Phosphate + L-Histidinol in the cytosol. L-Histidinol-phosphate phosphohydrolase (EC 3.1.3.15), encoded by BHIDAHBG_00543.
- NAD + L-Histidinol ⇌ NADH + H+ + L-Histidinal in the cytosol. L-Histidinol:NAD+ oxidoreductase (EC 1.1.1.23), encoded by BHIDAHBG_00545.
- H2O + NAD + L-Histidinal → NADH + 2 H+ + L-Histidine in the cytosol. L-Histidinal:NAD+ oxidoreductase (EC 1.1.1.23), encoded by BHIDAHBG_00545.
- L-Histidine → NH3 + Urocanate in the cytosol. L-histidine ammonia-lyase (urocanate-forming) (EC 4.3.1.3), encoded by BHIDAHBG_02020.
- H+ + 4-Imidazolone-5-propanoate ⇌ H2O + Urocanate in the cytosol. 4,5-Dihydro-4-oxo-5-imidazolepropanoate hydro-lyase (EC 4.2.1.49), encoded by BHIDAHBG_02024.
- H2O + H+ + 4-Imidazolone-5-propanoate → N-Formimino-L-glutamate in the cytosol. 4-imidazolone-5-propanoate amidohydrolase (EC 3.5.2.7), encoded by BHIDAHBG_02022.

Genes: BHIDAHBG_00544, BHIDAHBG_02020, BHIDAHBG_00546, BHIDAHBG_00543, BHIDAHBG_00545, BHIDAHBG_02482, BHIDAHBG_02480, BHIDAHBG_02022, BHIDAHBG_02481, BHIDAHBG_02479, BHIDAHBG_02024, BHIDAHBG_02023